Results_151006_Aerobic_0.25_iMM904_NADcorrected_1127_FTHFLm_Rintala_Aerobic_g_m_n_c (tlawrence3/Tasmanian-Devil): Transport, Peroxisomal
Organism: Saccharomyces cerevisiae S288C
5 reactions.
The model file names no subsystems; reactions are grouped by the subsystem or pathway that their identifiers have in BiGG, VMH, KEGG or MetaCyc, so a group may be only a fragment of its pathway.

- L_Cystathionine [cytosol] <=> L_Cystathionine [peroxisome]. Cystathione peroxisomal transport, no gene assigned.
- L_Homocysteine [cytosol] <=> L_Homocysteine [peroxisome]. Homocysteine peroxisomal transport via proton symport, no gene assigned.
- L_Malate [peroxisome] + Oxaloacetate [cytosol] <=> L_Malate [cytosol] + Oxaloacetate [peroxisome]. Malateoxaloacetate shuttle, no gene assigned.
- Oxidized_thioredoxin [cytosol] <=> Oxidized_thioredoxin [peroxisome]. Oxidized thioredoxin peroxisomal transport via diffusion, no gene assigned.
- Reduced_thioredoxin [cytosol] <=> Reduced_thioredoxin [peroxisome]. Reduced thioredoxin peroxisomal transport via diffusion, no gene assigned.